Novobiocin biosynthesis in Acidimicrobium ferrooxidans (strain DSM 10331 / JCM 15462 / NBRC 103882 / ICP)
Subsystem of Path2Models BMID000000141888, a genome-scale metabolic model of Acidimicrobium ferrooxidans (strain DSM 10331 / JCM 15462 / NBRC 103882 / ICP). It holds 2 reactions and 3 genes.
The model assigns no subsystems; reactions are grouped by the KEGG pathway of their KEGG reaction, so a group may be only a fragment of its pathway. Arrows are two-way because the pipeline did not curate directions.

- 2-oxoglutarate + L-tyrosine zwitterion ⇌ 3-(4-hydroxyphenyl)pyruvate + L-glutamate in the intracellular. L-tyrosine:2-oxoglutarate aminotransferase (EC 2.6.1.1, 2.6.1.5, 2.6.1.57, 2.6.1.9), encoded by Afer_1110.
- prephenate + NAD(+) ⇌ NADH(2-) + CO(2) + 3-(4-hydroxyphenyl)pyruvate in the intracellular. Prephenate:NAD+ oxidoreductase(decarboxylating) (EC 1.3.1.12, 1.3.1.43, 1.3.1.52), encoded by Afer_1157 or MetaCyc_GHMR_1178_MONOMER.

Genes: Afer_1110, Afer_1157, MetaCyc_GHMR_1178_MONOMER